Conversion of Succinate to Propanoate (PW354198)

Organism: Escherichia coli O103:H2 str. 12009
Category: Metabolic
Propagated by homology from PW002058

Description
The enzymes involved in the decarboxylation of succinate to propionate are encoded in the Escherichia coli operon. A CoA transferase reaction is catalyzed by YgfH with succinyl CoA and propionyl CoA donating and succinate and propionate accepting. Sbm, sleeping beauty mutase or methylmalonyl-CoA mutase, is an apoenzyme that is activated by binding of adenosylcobalamin. Sbm catalyzes the methylmalonyl CoA mutase reaction. The metabolic function if this pathway is still unknown.